Phosphatidylcholine Biosynthesis PC(20:1(11Z)/22:2(13Z,16Z)) (SMP0070290, PW071306)

Organism: Mus musculus
Category: Metabolic

Description
Phosphatidylcholines (PC) are a class of phospholipids that incorporate a phosphocholine headgroup into a diacylglycerol backbone. They are the most abundant phospholipid in eukaryotic cell membranes and has both structural and signalling roles. In eukaryotes, there exist two phosphatidylcholine biosynthesis pathways: the Kennedy pathway and the methylation pathway. The Kennedy pathway begins with the direct phosphorylation of free choline into phosphocholine followed by conversion into CDP-choline and subsequently phosphatidylcholine. It is the major synthesis route in animals. The methylation pathway involves the 3 successive methylations of phosphatidylethanolamine to form phosphatidylcholine. The first reaction of the Kennedy pathway involves the cytosol-localized enzyme choline/ethanolamine kinase catalyzing the conversion of choline into phosphocholine. Second, choline-phosphate cytidylyltransferase, localized to the endoplasmic reticulum membrane, catalyzes the conversion of phosphocholine to CDP-choline. Last, choline/ethanolaminephosphotransferase catalyzes phosphatidylcholine biosynthesis from CDP-choline. It requires either magnesium or manganese ions as cofactors. A parallel Kennedy pathway forms phosphatidylethanolamine from ethanolamine - the only difference being a different enzyme, ethanolamine-phosphate cytidylyltransferase, catalyzing the second step. Phosphatidylethanolamine is also synthesized from phosphatidylserine in the mitochondrial membrane by phosphatidylserine decarboxylase. Phosphatidylethanolamine funnels into the methylation pathway in which phosphatidylethanolamine N-methyltransferase (PEMT) then catalyzes three sequential N-methylation steps to convert phosphatidylethanolamine to phosphatidylcholine. PEMT uses S-adenosyl-L-methionine as a methyl donor.

Proteins
Choline-phosphate cytidylyltransferase A (Pcyt1a, P49586); Ethanolamine-phosphate cytidylyltransferase (Pcyt2, Q922E4); Choline kinase alpha (Chka, O54804); Choline/ethanolaminephosphotransferase 1 (Cept1, Q8BGS7); Phosphatidylethanolamine N-methyltransferase (Pemt, Q61907); Phosphatidylserine decarboxylase proenzyme, mitochondrial (Pisd, Q8BSF4)

Metabolites
Adenosine diphosphate; Adenosine triphosphate; CDP-Choline; CDP-Ethanolamine; Carbon dioxide; Choline; Cytidine monophosphate; Cytidine triphosphate; DG(20:1(11Z)/22:2(13Z,16Z)/0:0); Ethanolamine; Hydrogen Ion; O-Phosphoethanolamine; PC(20:1(11Z)/22:2(13Z,16Z)); PE(20:1(11Z)/22:2(13Z,16Z)); PE-NMe(20:1(11Z)/22:2(13Z,16Z)); PE-NMe2(20:1(11Z)/22:2(13Z,16Z)); PS(20:1(11Z)/22:2(13Z,16Z)); Phosphorylcholine; Pyrophosphate; S-Adenosylhomocysteine; S-Adenosylmethionine

Reactions
1. Ethanolamine + Adenosine triphosphate => Adenosine diphosphate + Hydrogen Ion + O-Phosphoethanolamine; catalysed by Choline kinase alpha (Chka); EC 2.7.1.82
2. Cytidine triphosphate + O-Phosphoethanolamine => CDP-Ethanolamine + Pyrophosphate; catalysed by Ethanolamine-phosphate cytidylyltransferase (Pcyt2); EC 2.7.7.14
3. CDP-Ethanolamine + DG(20:1(11Z)/22:2(13Z,16Z)/0:0) => Cytidine monophosphate + PE(20:1(11Z)/22:2(13Z,16Z)); catalysed by Choline/ethanolaminephosphotransferase 1 (Cept1)
4. Transport: PE(20:1(11Z)/22:2(13Z,16Z)) [Endoplasmic Reticulum Membrane] => PE(20:1(11Z)/22:2(13Z,16Z)) [Mitochondrial membrane]
5. Transport: PE(20:1(11Z)/22:2(13Z,16Z)) [Mitochondrial Inner Membrane] => PE(20:1(11Z)/22:2(13Z,16Z)) [Mitochondrial membrane]
6. PE(20:1(11Z)/22:2(13Z,16Z)) + S-Adenosylmethionine => S-Adenosylhomocysteine + PE-NMe(20:1(11Z)/22:2(13Z,16Z)); catalysed by Phosphatidylethanolamine N-methyltransferase (Pemt)
7. PE-NMe(20:1(11Z)/22:2(13Z,16Z)) + S-Adenosylmethionine => S-Adenosylhomocysteine + PE-NMe2(20:1(11Z)/22:2(13Z,16Z)); catalysed by Phosphatidylethanolamine N-methyltransferase (Pemt); EC 2.1.1.71
8. PE-NMe2(20:1(11Z)/22:2(13Z,16Z)) + S-Adenosylmethionine => S-Adenosylhomocysteine + PC(20:1(11Z)/22:2(13Z,16Z)); catalysed by Phosphatidylethanolamine N-methyltransferase (Pemt); EC 2.1.1.71
9. Transport: PC(20:1(11Z)/22:2(13Z,16Z)) [Endoplasmic Reticulum Membrane] => PC(20:1(11Z)/22:2(13Z,16Z)) [Mitochondrial membrane]
10. Choline + Adenosine triphosphate => Adenosine diphosphate + Phosphorylcholine; catalysed by Choline kinase alpha (Chka)
11. Cytidine triphosphate + Phosphorylcholine => CDP-Choline + Pyrophosphate; catalysed by Choline-phosphate cytidylyltransferase A (Pcyt1a); EC 2.7.7.15
12. CDP-Choline + DG(20:1(11Z)/22:2(13Z,16Z)/0:0) => Cytidine monophosphate + Hydrogen Ion + PC(20:1(11Z)/22:2(13Z,16Z)); catalysed by Choline/ethanolaminephosphotransferase 1 (Cept1)
13. PS(20:1(11Z)/22:2(13Z,16Z)) => PE(20:1(11Z)/22:2(13Z,16Z)) + Carbon dioxide; catalysed by Phosphatidylserine decarboxylase proenzyme, mitochondrial (Pisd)